Exchange and demand reactions in an organism or community that the file does not name
Subsystem of AAA024D14_SEED_model (celawson87/reverseEcology), a genome-scale metabolic model of an organism or community that the file does not name. It holds 46 reactions.

Boundary reactions, extracellular_0, both ways: met-L-ala-L; L-Valine; Ala-Leu; Mg; Gly-Cys; Phosphate; Gly-Tyr; Sulfate; Spermidine; Glycerol-3-phosphate; K+; Cys-Gly; ala-L-glu-L; gly-asp-L; H2S2O3; Ala-His; Gly-Leu; ala-L-asp-L; Ala-Gln; L-Isoleucine; NH3; L-Leucine; Fe2+; Cl-; gly-glu-L; Gly-Gln; gly-asn-L; Cytosine; L-alanylglycine; Thiamin; Na+; Gly-Met; Uracil; Xylose; Co2+; Gly-Phe; Urea; Putrescine; ala-L-Thr-L; gly-pro-L; Allantoin; fe3; H2O; CO2; O2.

Boundary reactions, cytosol_0, both ways: Biomass.